ROS detoxification in Bacillus subtilis QB928
Subsystem of AGORA2 Bacillus subtilis QB928, a genome-scale metabolic model of Bacillus subtilis QB928, version 2.01. It holds 3 reactions and 12 genes.

1. Superoxide Dismutase (SPODM), EC 1.15.1.1
   2 H+ + 2 superoxide => Hydrogen peroxide + O2  (cytosol)
   Genes: B657_RS13550 or B657_RS10550 or B657_RS10585

2. hydrogen peroxide reductase (thioredoxin) (THIORDXi), EC 1.11.1.7
   Hydrogen peroxide + Reduced thioredoxin => 2 H2O + Oxidized thioredoxin  (cytosol)
   Genes: B657_RS15055 or B657_RS11680 or B657_RS17375 or B657_RS02630 or B657_RS10930 or B657_RS03065

3. Hydrogen-Peroxide:Hydrogen-Peroxide Oxidoreductase Ec:1.11.1.6 (r0010)
   2 Hydrogen peroxide => 2 H2O + O2  (cytosol)
   Genes: B657_RS04940 or B657_RS20430 or B657_RS20655